# Cardiolipin Biosynthesis CL(18:2(9Z,12Z)/22:5(4Z,7Z,10Z,13Z,16Z)/20:2(11Z,14Z)/22:6(4Z,7Z,10Z,13Z,16Z,19Z)) (SMP0659140)

Organism: Rattus norvegicus
Category: Metabolite Pathway / Metabolic

## Summary
Cardiolipin (CL) is an important component of the inner mitochondrial membrane where it constitutes about 20% of the total lipid composition. It is essential for the optimal function of numerous enzymes that are involved in mitochondrial energy metabolism (Wikipedia). Cardiolipin biosynthesis occurs mainly in the mitochondria, but there also exists an alternative synthesis route for CDP-diacylglycerol that takes place in the endoplasmic reticulum. This second route may supplement this pathway. All membrane-localized enzymes are coloured dark green in the image. First, dihydroxyacetone phosphate (or glycerone phosphate) from glycolysis is used by the cytosolic enzyme glycerol-3-phosphate dehydrogenase [NAD(+)] to synthesize sn-glycerol 3-phosphate. Second, the mitochondrial outer membrane enzyme glycerol-3-phosphate acyltransferase esterifies an acyl-group to the sn-1 position of sn-glycerol 3-phosphate to form 1-acyl-sn-glycerol 3-phosphate (lysophosphatidic acid or LPA). Third, the enzyme 1-acyl-sn-glycerol-3-phosphate acyltransferase converts LPA into phosphatidic acid (PA or 1,2-diacyl-sn-glycerol 3-phosphate) by esterifying an acyl-group to the sn-2 position of the glycerol backbone. PA is then transferred to the inner mitochondrial membrane to continue cardiolipin synthesis. Fourth, magnesium-dependent phosphatidate cytidylyltransferase catalyzes the conversion of PA into CDP-diacylglycerol. Fifth, CDP-diacylglycerol--glycerol-3-phosphate 3-phosphatidyltransferase synthesizes phosphatidylglycerophosphate (PGP). Sixth, phosphatidylglycerophosphatase and protein-tyrosine phosphatase dephosphorylates PGP to form phosphatidylglycerol (PG). Last, cardiolipin synthase catalyzes the synthesis of cardiolipin by transferring a phosphatidyl group from a second CDP-diacylglycerol to PG. It requires a divalent metal cation cofactor.

## References
PMID 15057822, PMID 22673903, PMID 15489334, PMID 15632090